Pathway: Quorum sensing - Escherichia coli SMS-3-5 (environmental)
KEGG pathway ecm02024
Organism: Escherichia coli SMS-3-5 (environmental) (Prokaryotes > Bacteria > Enterobacteria > Escherichia)
Genes are placed on KEGG's reference pathway by orthology. The organism may not use every step.
Class: Cellular Processes > Cellular community - prokaryotes

Quorum sensing (QS) is a regulatory system that allows bacteria to share information about cell density and adjust gene expression accordingly. All QS bacteria produce and release chemical signal molecules called autoinducers (AIs) that increase in concentration as a function of cell density. The most commonly studied AIs belong to one of the following three categories: acylated homoserine lactones, also referred to as AI-1, used by Gram-negative bacteria; peptide signals, used by Gram-positive bacteria; and AI-2, used by both Gram-negative and Gram-positive bacteria. QS can be divided into at least 4 steps: production of AIs by the bacterial cell; release of AIs, either actively or passively, into the surrounding environment; recognition of AIs by specific receptors; and leading to changes in gene regulation once they exceed a threshold concentration. The processes controlled by QS include virulence, competence, conjugation, antibiotic production, motility, sporulation, and biofilm formation.

[Interactions and regulation (reference wiring, genes placed by orthology)]
- qseC activates qseB, kdpE and EcSMS35_2707 [glrR] by phosphorylation.
- qseB induces expression of flhD and flhC.
- EcSMS35_2709 [glrK] activates EcSMS35_2707 [glrR] by phosphorylation.
- luxS is linked to R-THMF (relation type not given).
- R-THMF is linked to lsrR (relation type not given).
- lsrR represses expression of lsrA, lsrB, lsrC, lsrD, lsrF, lsrG, lsrK and lsrR.
- sdiA induces expression of gadB/gadA and gadC.
- crp induces expression of zur.

[Genes]
- luxS (EcSMS35_2809): S-Ribosylhomocysteinase (LuxS) [K07173; EC 4.4.1.21]
- hfq (EcSMS35_4643): RNA chaperone Hfq [K03666]
- trpE (EcSMS35_1868): anthranilate synthase, component I [K01657; EC 4.1.3.27]
- aroF (EcSMS35_2753): 3-deoxy-7-phosphoheptulonate synthase, Tyr-sensitive [K01626; EC 2.5.1.54]
- aroG (EcSMS35_0777): 3-deoxy-7-phosphoheptulonate synthase, Phe-sensitive [K01626; EC 2.5.1.54]
- aroH (EcSMS35_1486): 3-deoxy-7-phosphoheptulonate synthase, Trp-sensitive [K01626; EC 2.5.1.54]
- qseC (EcSMS35_3315): sensor histidine kinase QseC [K07645; EC 2.7.13.3]
- qseB (EcSMS35_3314): transcriptional regulatory protein QseB [K07666]
- EcSMS35_2709: sensor histidine kinase [K07711; EC 2.7.13.3]
- EcSMS35_2707: sigma-54 dependent response regulator [K07715]
- flhD (EcSMS35_1292): flagellar transcriptional activator FlhD [K02403]
- flhC (EcSMS35_1293): flagellar transcriptional activator FlhC [K02402]
- kdpE (EcSMS35_0716): KDP operon transcriptional regulatory protein KdpE [K07667]
- sdiA (EcSMS35_1266): regulatory protein SdiA [K07782]
- gadB (EcSMS35_3820): glutamate decarboxylase GadB [K01580; EC 4.1.1.15]
- gadA (EcSMS35_1680): glutamate decarboxylase GadA [K01580; EC 4.1.1.15]
- gadC (EcSMS35_1681): glutamate:gamma aminobutyrate antiporter [K20265]
- lsrB (EcSMS35_1656): autoinducer-2 ABC transporter, periplasmic autoinducer-2-binding protein LsrB [K10555]
- lsrC (EcSMS35_1658): autoinducer-2 ABC transporter, permease protein LsrC [K10556]
- lsrD (EcSMS35_1657): autoinducer-2 ABC transporter, permease protein LsrD [K10557]
- lsrA (EcSMS35_1659): autoinducer-2 ABC transporter, ATP-binding protein LsrA [K10558]
- lsrK (EcSMS35_1661): autoinducer-2 kinase [K11216; EC 2.7.1.189]
- lsrR (EcSMS35_1660): transcriptional repressor LsrR [K11531]
- lsrF (EcSMS35_1655): lsrF protein [K08321; EC 2.3.1.245]
- lsrG (EcSMS35_1654): lsrG protein [K11530; EC 5.3.1.32]
- ydcS (EcSMS35_1734): ABC transporter, periplasmic substrate-binding protein [K02055]
- ydcV (EcSMS35_1731): ABC transporter, permease protein [K02053]
- ydcU (EcSMS35_1732): ABC transporter, permease protein [K02054]
- ydcT (EcSMS35_1733): ABC transporter, ATP-binding protein [K02052]
- livK (EcSMS35_3740): high-affinity branched-chain amino acid ABC transporter, periplasmic leucine-specific-binding protein LivK [K01999]
- livJ (EcSMS35_3743): high-affinity branched-chain amino acid ABC transporter, periplasmic Leu/Ile/Val-binding protein LivJ [K01999]
- livH (EcSMS35_3739): high-affinity branched-chain amino acid transport system permease protein livH [K01997]
- livM (EcSMS35_3738): high-affinity branched-chain amino acid ABC transporter, permease protein LivM [K01998]
- livG (EcSMS35_3737): high-affinity branched-chain amino acid ABC transporter, ATP-binding protein LivG [K01995]
- livF (EcSMS35_3735): high-affinity branched-chain amino acid ABC transporter, ATP-binding protein LivF [K01996]
- rcsA (EcSMS35_1233): colanic acid capsular biosynthesis activation protein A [K07781]
- EcSMS35_1842: sensory box-containing diguanylate cyclase/cyclic diguanylate phosphodiesterase [K14051; EC 3.1.4.52]
- fadD (EcSMS35_1383): long-chain-fatty-acid--CoA ligase [K01897; EC 6.2.1.3]
- crp (EcSMS35_3639): catabolite gene activator [K10914]
- zur (EcSMS35_4508): zinc uptake regulation protein [K09823]
- ribA (EcSMS35_1852): GTP cyclohydrolase II [K01497; EC 3.5.4.25]
- ribD (EcSMS35_0450): riboflavin biosynthesis protein RibD [K11752; EC 3.5.4.26, 1.1.1.193]
- EcSMS35_1082: putative membrane protein [K09936]
- EcSMS35_1726: putative membrane protein [K09936]
- eefC (EcSMS35_1834): multidrug efflux outer membrane protein EefC [K18139]
- mppA (EcSMS35_1792): periplasmic murein peptide-binding protein [K15580]
- oppA (EcSMS35_1897): oligopeptide ABC transporter, periplasmic oligopeptide-binding protein [K15580]
- oppB (EcSMS35_1896): oligopeptide ABC transporter, permease protein OppB [K15581]
- oppC (EcSMS35_1895): oligopeptide ABC transporter, permease protein OppC [K15582]
- oppD (EcSMS35_1894): oligopeptide ABC transporter, ATP-binding protein OppD [K15583]
- oppF (EcSMS35_1893): oligopeptide ABC transporter, ATP-binding protein OppF [K10823]
- EcSMS35_3311: bacterial extracellular solute-binding protein, family 5 [K02035]
- EcSMS35_1686: putative ABC transporter periplasmic-binding protein yddS precursor [K02035]
- yddR (EcSMS35_1687): inner membrane ABC transporter permease protein yddR [K02033]
- yddQ (EcSMS35_1688): inner membrane ABC transporter permease protein yddQ [K02034]
- EcSMS35_1689: ABC transporter, ATP-binding protein [K02031]
- EcSMS35_1690: putative ABC transport system ATP-binding protein [K02032]
- EcSMS35_4072: inner membrane protein OxaA [K03217]
- secE (EcSMS35_4429): preprotein translocase subunit secE [K03073]
- secG (EcSMS35_3471): preprotein translocase, SecG subunit [K03075]
- secY (EcSMS35_3595): preprotein translocase, SecY subunit [K03076]
- yajC (EcSMS35_0439): preprotein translocase, YajC subunit [K03210]
- secA (EcSMS35_0103): preprotein translocase, SecA subunit [K03070; EC 7.4.2.8]
- ftsY (EcSMS35_3747): cell division protein FtsY [K03110]
- secB (EcSMS35_3946): protein-export chaperone SecB [K03071]
- ffh (EcSMS35_2762): signal recognition particle protein [K03106; EC 3.6.5.4]
